# Biosynthesis of cofactors - Mesomycoplasma conjunctivae
KEGG pathway mco01240
Organism: Mesomycoplasma conjunctivae (Prokaryotes > Bacteria > Mycoplasmatota > Mesomycoplasma)
Projected from a reference pathway through KEGG orthologs, so not all of it need apply to this organism.
Only part of this genome's gene assignments is listed here.
Class: Pathway map

[Pyrimidine ribonucleotide biosynthesis, UMP => UDP/UTP,CDP/CTP (module M00052, partly present)]
1. UMP <=> UDP. ATP + UMP <=> ADP + UDP (R00158, EC 2.7.4.22). Catalysed by uridylate kinase: pyrH (MCJ_006770).
2. UDP <=> UTP. Reaction R00156.
3. UTP => CTP. ATP + UTP + Ammonia <=> ADP + Orthophosphate + CTP (R00571, EC 6.3.4.2). Catalysed by CTP synthase: pyrG (MCJ_005770). Alternatively: ATP + UTP + L-Glutamine + H2O <=> ADP + Orthophosphate + CTP + L-Glutamate (R00573, EC 6.3.4.2). Catalysed by CTP synthase: pyrG.
4. CTP <=> CDP. Reaction R00570.

[Further reactions]
* Riboflavin => FMN. ATP + Riboflavin <=> ADP + FMN (R00549, EC 2.7.1.26). Catalysed by riboflavin kinase / FMN adenylyltransferase: ribF (MCJ_005110).
* FMN => FAD. ATP + FMN <=> Diphosphate + FAD (R00161, EC 2.7.7.2). Catalysed by riboflavin kinase / FMN adenylyltransferase: ribF.
* Deamino-NAD+ => NAD+. ATP + Deamino-NAD+ + Ammonia <=> AMP + Diphosphate + NAD+ (R00189, EC 6.3.1.5). Catalysed by NAD+ synthase: nadE (MCJ_006050).
* D-Glucose 1-phosphate => UDP-glucose. UTP + D-Glucose 1-phosphate <=> Diphosphate + UDP-glucose (R00289, EC 2.7.7.9). Catalysed by UTP--glucose-1-phosphate uridylyltransferase: galU (MCJ_006120).
* AMP => ADP. ATP + AMP <=> 2 ADP (R00127, EC 2.7.4.3). Catalysed by adenylate kinase: adk (MCJ_001500).
* Tetrahydrofolate => 5,10-Methylenetetrahydrofolate. 5,10-Methylenetetrahydrofolate + Glycine + H2O <=> Tetrahydrofolate + L-Serine (R00945, EC 2.1.2.1). Catalysed by glycine hydroxymethyltransferase: glyA (MCJ_005830).
* GTP => 7,8-Dihydroneopterin 3'-triphosphate. GTP + H2O <=> 7,8-Dihydroneopterin 3'-triphosphate + Formate (R00424, EC 3.5.4.16). Catalysed by GTP cyclohydrolase I: MCJ_001140.
* Enzyme N6-(dihydrolipoyl)lysine <=> Enzyme N6-(lipoyl)lysine. Enzyme N6-(dihydrolipoyl)lysine + NAD+ <=> Enzyme N6-(lipoyl)lysine + NADH + H+ (R07618, EC 1.8.1.4). Catalysed by dihydrolipoyl dehydrogenase: pdhD (MCJ_000700), pdhD-1 (MCJ_005300).
* L-Methionine => S-Adenosyl-L-methionine. Orthophosphate + Diphosphate + S-Adenosyl-L-methionine <=> ATP + L-Methionine + H2O (R00177, EC 2.5.1.6). Catalysed by S-adenosylmethionine synthetase: metK (MCJ_003760).
* Octanoic acid => [Lipoyl-carrier protein E2]-N6-octanoyl-L-lysine. ATP + Octanoic acid + Lipoyl-carrier protein E2 <=> [Lipoyl-carrier protein E2]-N6-octanoyl-L-lysine + AMP + Diphosphate (R12429, EC 6.3.1.20). Catalysed by lipoate---protein ligase: lplA (MCJ_003870), lplA (MCJ_004210).
